Ascorbate and aldarate metabolism in Escherichia coli DEC5D
Subsystem of AGORA2 Escherichia coli DEC5D, a genome-scale metabolic model of Escherichia coli DEC5D, version 2.01. It holds 8 reactions and 13 genes.

1. 2-Dehydro-3-deoxy-L-arabinonate hydro-lyase (2DDPENTHL), EC 4.2.1.43
   2-Dehydro-3-deoxy-L-pentonate → 2,5-Dioxopentanoate + H2O  (cytosol)
   Genes: BB99_RS10955 or BB99_RS11020 or WP_000048190.1 or WP_001359329.1

2. L-ascorbate 6-phosphate lactonase (ASCBPL), EC 3.1.1.-
   L-ascorbate-6-phosphate + H2O → 3-keto-L-gulonate-6-phosphate + H+  (cytosol)
   Genes: BB99_RS22760

3. galactarate dehydratase (GALCTD), EC 4.2.1.42
   D-Galactarate → 5-Dehydro-4-deoxy-D-glucarate + H2O  (cytosol)
   Genes: BB99_RS05595 or (WP_001226609.1 or BB99_RS02165)

4. 5-dehydro-4-deoxyglucarate aldolase (GLCRAL), EC 4.1.2.20
   5-Dehydro-4-deoxy-D-glucarate → 2-Hydroxy-3-oxopropanoate + Pyruvate  (cytosol)
   Genes: BB99_RS05605

5. 2-dehydro-3-deoxyglucarate aldolase (EC 4.1.2.20) (2DH3DGLCA)
   2-Hydroxy-3-oxopropanoate + Pyruvate ⇌ 2-Dehydro-3-deoxy-D-glucarate  (cytosol)
   Genes: BB99_RS05605

6. glucarate dehydratase (GLCRD), EC 4.2.1.40
   D-glucarate(2-) → 5-Dehydro-4-deoxy-D-glucarate + H2O  (cytosol)
   Genes: WP_000211820.1 or BB99_RS07500 or WP_000098255.1

7. D-glucarate hydro-lyase (GLCRHL), EC 4.2.1.40
   D-glucarate(2-) → 2-Dehydro-3-deoxy-D-glucarate + H2O  (cytosol)
   Genes: WP_000211820.1 or BB99_RS07500 or WP_000098255.1

8. L-Gulono-1,4-lactone lactonohydrolase (LGCN14LACH)
   L-gulono-1,4-lactone + H2O ⇌ L-gulonate + H+  (cytosol)
   Genes: WP_000635545.1

Genes: BB99_RS10955, BB99_RS11020, WP_000048190.1, WP_001359329.1, BB99_RS05605, BB99_RS22760, BB99_RS05595, WP_001226609.1, BB99_RS02165, WP_000211820.1, BB99_RS07500, WP_000098255.1, WP_000635545.1